Purine synthesis in Escherichia coli KO11
Subsystem of AGORA2 Escherichia coli KO11, a genome-scale metabolic model of Escherichia coli KO11, version 2.01. It holds 13 reactions and 12 genes.

- N6-(1,2-Dicarboxyethyl)-AMP <-> AMP + Fumarate in the cytosol. adenylsuccinate lyase (EC 4.3.2.2), encoded by KO11_RS17885. Rhea 16856; KEGG R01083; MetaNetX MNXR95493.
- (S)-2-[5-Amino-1-(5-phospho-D-ribosyl)imidazole-4-carboxamido]succinate <-> 5-Amino-1-(5-Phospho-D-ribosyl)imidazole-4-carboxamide + Fumarate in the cytosol. adenylosuccinate lyase (EC 4.3.2.2), encoded by KO11_RS17885. MetaNetX MNXR95494.
- 10-Formyltetrahydrofolate + 5-Amino-1-(5-Phospho-D-ribosyl)imidazole-4-carboxamide <-> 5-Formamido-1-(5-phospho-D-ribosyl)imidazole-4-carboxamide + 5,6,7,8-Tetrahydrofolate in the cytosol. Phosphoribosylaminoimidazolecarboxamide Formyltransferase (EC 2.1.2.3), encoded by 595495.5.4386_12.peg. Rhea 22195; KEGG R04560; MetaNetX MNXR95639.
- Water + IMP <-> 5-Formamido-1-(5-phospho-D-ribosyl)imidazole-4-carboxamide in the cytosol. IMP Cyclohydrolase (EC 2.1.2.3, 3.5.4.10), encoded by 595495.5.4386_12.peg. Rhea 18448; KEGG R01127; MetaNetX MNXR100783.
- L-glutamine + Water + 5-Phospho-alpha-D-ribose 1-diphosphate -> L-glutamate + Diphosphate + 5-Phospho-beta-D-ribosylamine in the cytosol. Glutamine Phosphoribosyldiphosphate Amidotransferase (EC 2.4.2.14), encoded by 595495.5.1481.peg. Rhea 14908; KEGG R01072; MetaNetX MNXR100287.
- ATP + Glycine + 5-Phospho-beta-D-ribosylamine -> ADP + N1-(5-Phospho-D-ribosyl)glycinamide + proton + hydrogenphosphate in the cytosol. phosphoribosylglycinamide synthetase (EC 6.3.4.13), encoded by 595495.5.4387.peg. MetaNetX MNXR69784.
- 10-Formyltetrahydrofolate + N1-(5-Phospho-D-ribosyl)glycinamide -> N2-Formyl-N1-(5-phospho-D-ribosyl)glycinamide + proton + 5,6,7,8-Tetrahydrofolate in the cytosol. phosphoribosylglycinamide formyltransferase, irreversible (EC 2.1.2.2), encoded by 595495.5.1265_3.peg or 595495.5.1954_4.peg. MetaNetX MNXR2551.
- ATP + N2-Formyl-N1-(5-phospho-D-ribosyl)glycinamide + L-glutamine + Water -> ADP + 2-(Formamido)-N1-(5-phospho-D-ribosyl)acetamidine + L-glutamate + proton + hydrogenphosphate in the cytosol. Phosphoribosylformylglycinamidine Synthase (EC 6.3.5.3), encoded by 595495.5.1205_5_6.peg or 595495.5.1205_5_6.peg. MetaNetX MNXR103165.
- ATP + 2-(Formamido)-N1-(5-phospho-D-ribosyl)acetamidine -> ADP + 5-amino-1-(5-phospho-D-ribosyl)imidazole + 2 proton + hydrogenphosphate in the cytosol. phosphoribosylaminoimidazole synthase (EC 6.3.3.1), encoded by 595495.5.1266_8.peg. MetaNetX MNXR103157.
- 5-amino-1-(5-phospho-D-ribosyl)imidazole + ATP + Bicarbonate -> 5-amino-1-(5-phospho-D-ribosyl)imidazole-4-carboxylate + ADP + proton + hydrogenphosphate in the cytosol. Phosphoribosylaminoimidazole carboxylase (EC 4.1.1.21), encoded by 595495.5.3371_9.peg. MetaNetX MNXR79878.
- 5-amino-1-(5-phospho-D-ribosyl)imidazole-4-carboxylate + L-aspartate + ATP -> (S)-2-[5-Amino-1-(5-phospho-D-ribosyl)imidazole-4-carboxamido]succinate + ADP + proton + hydrogenphosphate in the cytosol. phosphoribosylaminoimidazolesuccinocarboxamide synthase (EC 6.3.2.6), encoded by 595495.5.1291_10.peg. MetaNetX MNXR103158.
- ATP + Formate + N1-(5-Phospho-D-ribosyl)glycinamide -> ADP + N2-Formyl-N1-(5-phospho-D-ribosyl)glycinamide + proton + hydrogenphosphate in the cytosol. GAR transformylase-T (EC 2.1.2.-), encoded by KO11_RS14150. MetaNetX MNXR2552.
- ATP + Inosine -> ADP + proton + IMP in the cytosol. Insosine Kinase (EC 2.7.1.73), encoded by KO11_RS22200. Rhea 21143; KEGG R01131; MetaNetX MNXR100845.

Genes: KO11_RS17885, 595495.5.4386_12.peg, 595495.5.3371_9.peg, 595495.5.1265_3.peg, 595495.5.1954_4.peg, KO11_RS14150, 595495.5.1481.peg, KO11_RS22200, 595495.5.4387.peg, 595495.5.1266_8.peg, 595495.5.1291_10.peg, 595495.5.1205_5_6.peg